Lactobacillus_brevis_EW_SEED_model (opencobra/COBRA.papers): Glycerolipid metabolism
Organism: Levilactobacillus brevis EW
5 reactions and 11 genes.
The model file names no subsystems; reactions are grouped by the subsystem or pathway that their identifiers have in BiGG, VMH, KEGG or MetaCyc, so a group may be only a fragment of its pathway.

1. glycerol NAD plus 2 oxidoreductase (rxn00762_c0), EC 1.1.1.6
   NAD + Glycerol <=> NADH + H+ + Glycerone  (cytosol_0)
   Genes: LBLWJ_RS0108760

2. ATP:glycerol 3-phosphotransferase (rxn00615_c0), EC 2.7.1.30
   ATP + Glycerol <=> ADP + H+ + Glycerol-3-phosphate  (cytosol_0)
   Genes: LBLWJ_RS0101575 or LBLWJ_RS0106470

3. Glycerol:NAD+ oxidoreductase (rxn00763_c0), EC 1.1.1.-, 1.1.1.1, 1.1.1.21
   NAD + Glycerol <=> NADH + H+ + D-Glyceraldehyde  (cytosol_0)
   Genes: LBLWJ_RS0102195 or LBLWJ_RS0108205 or LBLWJ_RS0107120 or LBLWJ_RS0108885 or LBLWJ_RS0106365 or LBLWJ_RS0101435

4. D-Glyceraldehyde:NAD+ oxidoreductase (rxn01286_c0), EC 1.2.1.3
   H2O + NAD + D-Glyceraldehyde => NADH + 2 H+ + Glycerate  (cytosol_0)
   Genes: LBLWJ_RS0107250

5. propane-1,3-diol:NAD+ 1-oxidoreductase (rxn02235_c0), EC 1.1.1.202
   NAD + 1,3-Propanediol <=> NADH + H+ + 3-Hydroxypropanal  (cytosol_0)
   Genes: LBLWJ_RS0108590

Genes: LBLWJ_RS0108760, LBLWJ_RS0101575, LBLWJ_RS0106470, LBLWJ_RS0102195, LBLWJ_RS0108205, LBLWJ_RS0107120, LBLWJ_RS0108885, LBLWJ_RS0106365, LBLWJ_RS0101435, LBLWJ_RS0108590, LBLWJ_RS0107250